A KEGG organism pathway
Organism: Paraburkholderia xenovorans LB400 (Prokaryotes > Bacteria > Betaproteobacteria > Paraburkholderia) (part 10 of 11)
The steps and any description are KEGG's general ones. This genome's genes are matched to them by orthology.

Further reactions
  alpha-Maltose 1-phosphate <=> Amylose. alpha-Maltose 1-phosphate + Amylose(n) <=> Orthophosphate + Amylose(n+2) (R09994, EC 2.4.99.16). Catalysed by starch synthase (maltosyl-transferring): Bxe_B2861.
  Starch <=> Dextrin. Starch <=> Dextrin + Maltose (R02112, EC 3.2.1.1). Catalysed by maltose alpha-D-glucosyltransferase / alpha-amylase: Bxe_B2862.
  Maltodextrin <=> Maltose. Maltodextrin + H2O <=> Maltose (R11262, EC 3.2.1.1). Catalysed by maltose alpha-D-glucosyltransferase / alpha-amylase: Bxe_B2862.
  Maltose <=> alpha,alpha-Trehalose (R01557, EC 5.4.99.16). Catalysed by maltose alpha-D-glucosyltransferase / alpha-amylase: Bxe_B2862.
  Maltose <=> D-Glucose. Amylose + n D-Glucose <=> n Maltose (R05196, EC 2.4.1.25). Catalysed by 4-alpha-glucanotransferase: Bxe_B2866.
  S-Adenosyl-L-homocysteine <=> S-Inosyl-L-homocysteine. S-Adenosyl-L-homocysteine + H2O <=> S-Inosyl-L-homocysteine + Ammonia (R00193, EC 3.5.4.28). Catalysed by 5-methylthioadenosine/S-adenosylhomocysteine deaminase: Bxe_C0728.
  Tetrahydrobiopterin <=> 4a-Hydroxytetrahydrobiopterin. L-Phenylalanine + Tetrahydrobiopterin + Oxygen <=> L-Tyrosine + 4a-Hydroxytetrahydrobiopterin (R07211, EC 1.14.16.1). Catalysed by phenylalanine-4-hydroxylase: Bxe_A0011.
  4a-Hydroxytetrahydrobiopterin <=> Dihydrobiopterin. 4a-Hydroxytetrahydrobiopterin <=> Dihydrobiopterin + H2O (R04734, EC 4.2.1.96). Catalysed by 4a-hydroxytetrahydrobiopterin dehydratase: Bxe_A0010, pcbD (Bxe_B2429).
  Tetrahydrobiopterin <=> 7,8-Dihydrobiopterin. Tetrahydrobiopterin + NADP+ <=> 7,8-Dihydrobiopterin + NADPH + H+ (R11765, EC 1.5.1.3). Catalysed by dihydrofolate reductase: Bxe_A1020, Bxe_B1926.
  O-Acetyl-L-serine <=> S-Sulfo-L-cysteine. O-Acetyl-L-serine + Thiosulfate <=> S-Sulfo-L-cysteine + Acetate (R03132, EC 2.5.1.144). Catalysed by S-sulfo-L-cysteine synthase (O-acetyl-L-serine-dependent): Bxe_A0990.
  Naringenin <=> Naringenin 7-O-beta-D-glucoside. Naringenin 7-O-beta-D-glucoside + H2O <=> Naringenin + beta-D-Glucose (R13081, EC 3.2.1.21). Catalysed by beta-glucosidase: Bxe_B2084.
  Tyramine <=> 4-Hydroxyphenylacetaldehyde. Tyramine + H2O + Oxygen <=> 4-Hydroxyphenylacetaldehyde + Ammonia + Hydrogen peroxide (R02382, EC 1.4.3.4). Catalysed by monoamine oxidase: Bxe_B1535.
  (S)-3-Sulfolactate <=> 3-Sulfopyruvate. (S)-3-Sulfolactate + NAD+ <=> 3-Sulfopyruvate + NADH + H+ (R05693, EC 1.1.1.310). Catalysed by (S)-sulfolactate dehydrogenase: Bxe_B1896.
  (S)-4-Hydroxymandelonitrile <=> Dhurrin. Dhurrin + H2O <=> (S)-4-Hydroxymandelonitrile + beta-D-Glucose (R10035, EC 3.2.1.21). Catalysed by beta-glucosidase: Bxe_B2084.
  Galactosylceramide <=> Sulfatide. Sulfatide + H2O <=> Galactosylceramide + Sulfate (R04856, EC 3.1.6.1). Catalysed by arylsulfatase: Bxe_A2132.
  Reduced FMN <=> FMN. Reduced FMN + NADP+ <=> FMN + NADPH + H+ (R05706, EC 1.5.1.38). Catalysed by FMN reductase: Bxe_B1014.
  Reduced FMN <=> Dimethylbenzimidazole. Reduced FMN + Oxygen <=> Dimethylbenzimidazole + D-Erythrose 4-phosphate + H2O (R09083, EC 1.13.11.79). Catalysed by 5,6-dimethylbenzimidazole synthase: Bxe_B1657.
  Reduced FMN <=> Prenylated FMNH2. Dimethylallyl phosphate + Reduced FMN <=> Prenylated FMNH2 + Orthophosphate (R11225, EC 2.5.1.129). Catalysed by flavin prenyltransferase: Bxe_A0433, Bxe_B2351, Bxe_B2525, Bxe_C1168.
  2-Hydroxyhepta-2,4-dienedioate <=> 2,4-Dihydroxyhept-2-enedioate. 2-Hydroxyhepta-2,4-dienedioate + H2O <=> 2,4-Dihydroxyhept-2-enedioate (R06897, EC 4.2.1.-). Catalysed by 2-oxo-hept-3-ene-1,7-dioate hydratase: Bxe_B2033.
  2-Oxohept-3-enedioate <=> 2,4-Dihydroxyhept-2-enedioate. 2-Oxohept-3-enedioate + H2O <=> 2,4-Dihydroxyhept-2-enedioate (R04132, EC 4.2.1.-). Catalysed by 2-oxo-hept-3-ene-1,7-dioate hydratase: Bxe_B2033.
  Formaldehyde <=> Formate. Formaldehyde + NAD+ + H2O <=> Formate + NADH + H+ (R00604, EC 1.2.1.46). Catalysed by glutathione-independent formaldehyde dehydrogenase: fdsA (Bxe_B1589), Bxe_C0077.
  S-(Hydroxymethyl)glutathione <=> S-Formylglutathione. S-(Hydroxymethyl)glutathione + NAD+ <=> S-Formylglutathione + NADH + H+ (R06983, EC 1.1.1.284). Catalysed by S-(hydroxymethyl)glutathione dehydrogenase / alcohol dehydrogenase: flhA.
  S-Formylglutathione <=> Formate. S-Formylglutathione + H2O <=> Formate + Glutathione (R00527, EC 3.1.2.12). Catalysed by S-formylglutathione hydrolase: fghA (Bxe_A0714).
  5,6,7,8-Tetrahydromethanopterin + Formaldehyde <=> 5,10-Methylenetetrahydromethanopterin. 5,6,7,8-Tetrahydromethanopterin + Formaldehyde <=> 5,10-Methylenetetrahydromethanopterin + H2O (R08058, EC 4.2.1.147). Catalysed by 5,6,7,8-tetrahydromethanopterin hydro-lyase: fae (Bxe_B2436).
  D-Galacturonate <=> D-Galactaro-1,5-lactone. D-Galacturonate + NAD+ <=> D-Galactaro-1,5-lactone + NADH + H+ (R10841, EC 1.1.1.203). Catalysed by uronate dehydrogenase: Bxe_B1800, Bxe_B1807.
  Molybdoenzyme molybdenum cofactor <=> Guanylyl molybdenum cofactor. Molybdoenzyme molybdenum cofactor + GTP <=> Guanylyl molybdenum cofactor + Diphosphate (R11581, EC 2.7.7.77). Catalysed by molybdenum cofactor guanylyltransferase: Bxe_A1060.
  Molybdoenzyme molybdenum cofactor <=> Cytidylyl molybdenum cofactor. Molybdoenzyme molybdenum cofactor + CTP <=> Cytidylyl molybdenum cofactor + Diphosphate (R11582, EC 2.7.7.76). Catalysed by molybdenum cofactor cytidylyltransferase: Bxe_B2227.
  Dopamine <=> 3,4-Dihydroxyphenylacetaldehyde. Dopamine + H2O + Oxygen <=> 3,4-Dihydroxyphenylacetaldehyde + Ammonia + Hydrogen peroxide (R04300, EC 1.4.3.4). Catalysed by monoamine oxidase: Bxe_B1535.
  3-Methoxytyramine <=> 3-Methoxy-4-hydroxyphenylacetaldehyde. 3-Methoxytyramine + H2O + Oxygen <=> 3-Methoxy-4-hydroxyphenylacetaldehyde + Hydrogen peroxide + Ammonia (R04890, EC 1.4.3.4). Catalysed by monoamine oxidase: Bxe_B1535.
  5-Oxoproline <=> L-Glutamate. ATP + 5-Oxoproline + 2 H2O <=> ADP + Orthophosphate + L-Glutamate (R00251, EC 3.5.2.9). Catalysed by 5-oxoprolinase (ATP-hydrolysing): Bxe_C0004; 5-oxoprolinase (ATP-hydrolysing) subunit A: Bxe_A0193; 5-oxoprolinase (ATP-hydrolysing) subunit B: Bxe_A0195; 5-oxoprolinase (ATP-hydrolysing) subunit C: Bxe_A0194.
  Propanoate <=> Propanoyl-CoA. ATP + Propanoate + CoA <=> AMP + Diphosphate + Propanoyl-CoA (R00925, EC 6.2.1.1, 6.2.1.17). Catalysed by acetyl-CoA synthetase: Bxe_A1395, Bxe_A1862, Bxe_A2769, Bxe_A3113, Bxe_A3573, Bxe_B1085; propionyl-CoA synthetase: Bxe_A1339.
  Propanoate <=> Propanoyl phosphate. ATP + Propanoate <=> ADP + Propanoyl phosphate (R01353, EC 2.7.2.1). Catalysed by acetate kinase: Bxe_B0356, Bxe_B1346, Bxe_C0051.
  myo-Inositol 4-phosphate <=> myo-Inositol. myo-Inositol 4-phosphate + H2O <=> myo-Inositol + Orthophosphate (R01186, EC 3.1.3.25). Catalysed by myo-inositol-1(or 4)-monophosphatase: Bxe_A1619.
  4-Aminobutyraldehyde <=> 4-Aminobutanoate. 4-Aminobutyraldehyde + NADP+ + H2O <=> 4-Aminobutanoate + NADPH + H+ (R01986, EC 1.2.1.3). Catalysed by aldehyde dehydrogenase (NAD+): Bxe_A0172, Bxe_A1944, Bxe_A3401, Bxe_A3599, Bxe_B0975, Bxe_B1400, Bxe_B1492, Bxe_B2149, Bxe_B2260, Bxe_B2718, Bxe_C0773, Bxe_C1274.
  4-Aminobutyraldehyde <=> 4-Aminobutanoate. 4-Aminobutyraldehyde + NAD+ + H2O <=> 4-Aminobutanoate + NADH + H+ (R02549, EC 1.2.1.3). Catalysed by aldehyde dehydrogenase (NAD+): Bxe_A0172, Bxe_A1944, Bxe_A3401, Bxe_A3599, Bxe_B0975, Bxe_B1400, Bxe_B1492, Bxe_B2149, Bxe_B2260, Bxe_B2718, Bxe_C0773, Bxe_C1274.
  Putrescine <=> N-Acetylputrescine. Acetyl-CoA + Putrescine <=> CoA + N-Acetylputrescine (R01154, EC 2.3.1.57). Catalysed by diamine N-acetyltransferase: Bxe_A4477.
  Putrescine <=> 4-Aminobutyraldehyde. Putrescine + Pyruvate <=> 4-Aminobutyraldehyde + L-Alanine (R08714, EC 2.6.1.113). Catalysed by putrescine---pyruvate transaminase: Bxe_B0941.
  5-Hydroxy-N-formylkynurenine <=> 5-Hydroxykynurenine. 5-Hydroxy-N-formylkynurenine + H2O <=> 5-Hydroxykynurenine + Formate (R04911, EC 3.5.1.9). Catalysed by arylformamidase: Bxe_C0624; arylformamidase: Bxe_A0735.
  L-Noradrenaline <=> 3,4-Dihydroxymandelaldehyde. L-Noradrenaline + H2O + Oxygen <=> 3,4-Dihydroxymandelaldehyde + Ammonia + Hydrogen peroxide (R02532, EC 1.4.3.4). Catalysed by monoamine oxidase: Bxe_B1535.
  3,4-Dihydroxymandelaldehyde <=> L-Adrenaline. L-Adrenaline + H2O + Oxygen <=> 3,4-Dihydroxymandelaldehyde + Methylamine + Hydrogen peroxide (R02919, EC 1.4.3.4). Catalysed by monoamine oxidase: Bxe_B1535.
  L-Metanephrine <=> 3-Methoxy-4-hydroxyphenylglycolaldehyde. L-Metanephrine + H2O + Oxygen <=> 3-Methoxy-4-hydroxyphenylglycolaldehyde + Hydrogen peroxide + Methylamine (R04894, EC 1.4.3.4). Catalysed by monoamine oxidase: Bxe_B1535.
  3,4-Dihydroxymandelaldehyde <=> 3,4-Dihydroxyphenylethyleneglycol. 3,4-Dihydroxyphenylethyleneglycol + NAD+ <=> 3,4-Dihydroxymandelaldehyde + NADH + H+ (R04880, EC 1.1.1.1). Catalysed by alcohol dehydrogenase: Bxe_A1730, Bxe_B1066, Bxe_B2357, Bxe_B2518, Bxe_C1266; S-(hydroxymethyl)glutathione dehydrogenase / alcohol dehydrogenase: flhA; alcohol dehydrogenase, propanol-preferring: Bxe_A1844, Bxe_A1872, Bxe_C0527.
  L-Normetanephrine <=> 3-Methoxy-4-hydroxyphenylglycolaldehyde. L-Normetanephrine + H2O + Oxygen <=> 3-Methoxy-4-hydroxyphenylglycolaldehyde + Ammonia + Hydrogen peroxide (R04893, EC 1.4.3.4). Catalysed by monoamine oxidase: Bxe_B1535.
  Creatinine <=> N-Methylhydantoin. Creatinine + H2O <=> N-Methylhydantoin + Ammonia (R02922, EC 3.5.4.21). Catalysed by cytosine/creatinine deaminase: Bxe_A1533, Bxe_C0802.
  N-Methylhydantoin <=> N-Carbamoylsarcosine. ATP + N-Methylhydantoin + 2 H2O <=> ADP + Orthophosphate + N-Carbamoylsarcosine (R03187, EC 3.5.2.14). Catalysed by N-methylhydantoinase A: Bxe_A1473, Bxe_B0371, Bxe_B1104, Bxe_B2497, Bxe_C0790, Bxe_C1060, Bxe_C1125; N-methylhydantoinase B: Bxe_A1474, Bxe_B0372, Bxe_B1105, Bxe_B2496, Bxe_C0791, Bxe_C1059, Bxe_C1124.
  L-Glutamate 5-semialdehyde <=> L-Glutamate. L-Glutamate 5-semialdehyde + NAD+ + H2O <=> L-Glutamate + NADH + H+ (R00245, EC 1.2.1.88). Catalysed by RHH-type transcriptional regulator, proline utilization regulon repressor / proline dehydrogenase / delta 1-pyrroline-5-carboxylate dehydrogenase: Bxe_A0049.
  Galactitol <=> D-Tagatose. Galactitol + NAD+ <=> D-Tagatose + NADH + H+ (R02928, EC 1.1.1.16). Catalysed by galactitol 2-dehydrogenase / sorbitol dehydrogenase: Bxe_A0719.
  sn-Glycerol 3-phosphate <=> Glycerone phosphate. sn-Glycerol 3-phosphate + NAD+ <=> Glycerone phosphate + NADH + H+ (R00842, EC 1.1.1.94). Catalysed by glycerol-3-phosphate dehydrogenase (NAD(P)+): Bxe_A4177.
  sn-Glycerol 3-phosphate <=> Glycerone phosphate. sn-Glycerol 3-phosphate + NADP+ <=> Glycerone phosphate + NADPH + H+ (R00844, EC 1.1.1.94). Catalysed by glycerol-3-phosphate dehydrogenase (NAD(P)+): Bxe_A4177.
  sn-Glycerol 3-phosphate <=> Glycerol. ATP + Glycerol <=> ADP + sn-Glycerol 3-phosphate (R00847, EC 2.7.1.30). Catalysed by glycerol kinase: Bxe_A0638.
  sn-Glycerol 3-phosphate <=> Glycerone phosphate. sn-Glycerol 3-phosphate + FAD <=> Glycerone phosphate + FADH2 (R00848, EC 1.1.5.3). Catalysed by glycerol-3-phosphate dehydrogenase: Bxe_A0639.
  sn-Glycerol 3-phosphate <=> 1-Acyl-sn-glycerol 3-phosphate. Acyl phosphate + sn-Glycerol 3-phosphate <=> 1-Acyl-sn-glycerol 3-phosphate + Orthophosphate (R12241, EC 2.3.1.275). Catalysed by acyl phosphate:glycerol-3-phosphate acyltransferase: Bxe_A0753.
  1,2-Diacyl-sn-glycerol <=> Phosphatidate. ATP + 1,2-Diacyl-sn-glycerol <=> ADP + Phosphatidate (R02240, EC 2.7.1.107). Catalysed by diacylglycerol kinase (ATP): Bxe_A3238.
  N-Acetyl-D-glucosamine 6-phosphate <=> D-Glucosamine 6-phosphate. N-Acetyl-D-glucosamine 6-phosphate + H2O <=> D-Glucosamine 6-phosphate + Acetate (R02059, EC 3.5.1.25). Catalysed by N-acetylglucosamine-6-phosphate deacetylase: Bxe_A4155.
  1-Aminocyclopropane-1-carboxylate <=> 2-Oxobutanoate. 1-Aminocyclopropane-1-carboxylate + H2O <=> 2-Oxobutanoate + Ammonia (R00997, EC 3.5.99.7). Catalysed by 1-aminocyclopropane-1-carboxylate deaminase: Bxe_B1212.
  Ethanolamine <=> Acetaldehyde. Ethanolamine <=> Acetaldehyde + Ammonia (R00749, EC 4.3.1.7). Catalysed by ethanolamine ammonia-lyase large subunit: Bxe_A4444; ethanolamine ammonia-lyase small subunit: Bxe_A4443.
  CDP-diacylglycerol <=> Phosphatidylglycerophosphate. CDP-diacylglycerol + sn-Glycerol 3-phosphate <=> CMP + Phosphatidylglycerophosphate (R01801, EC 2.7.8.5). Catalysed by CDP-diacylglycerol---glycerol-3-phosphate 3-phosphatidyltransferase: Bxe_A1096.
  Phosphatidylglycerophosphate <=> Phosphatidylglycerol. Phosphatidylglycerophosphate + H2O <=> Phosphatidylglycerol + Orthophosphate (R02029, EC 3.1.3.27). Catalysed by phosphatidylglycerophosphatase A: Bxe_A0555.
  Cardiolipin <=> Phosphatidylglycerol. 2 Phosphatidylglycerol <=> Cardiolipin + Glycerol (R07390, EC 2.7.8.-). Catalysed by cardiolipin synthase A/B: Bxe_A1666, Bxe_A4041, Bxe_B0786.
  Cardiolipin <=> Phosphatidylglycerol. Phosphatidylglycerol + Phosphatidylethanolamine <=> Cardiolipin + Ethanolamine (R11062, EC 2.7.8.-). Catalysed by cardiolipin synthase C: Bxe_A1039, Bxe_A2154.
  D-Glucose 6-phosphate <=> D-Glucose. ATP + D-Glucose <=> ADP + D-Glucose 6-phosphate (R00299, EC 2.7.1.2). Catalysed by glucokinase: Bxe_A3454.
  D-Glucose 6-phosphate <=> D-Fructose 6-phosphate (R00771, EC 5.3.1.9). Catalysed by glucose-6-phosphate isomerase: Bxe_A2287.
  D-Ornithine <=> 5-Amino-2-oxopentanoic acid. D-Ornithine + 2-Oxo acid <=> 5-Amino-2-oxopentanoic acid + D-Amino acid (R02459, EC 2.6.1.21). Catalysed by D-alanine transaminase: Bxe_A4217.
  Glutathione <=> Cys-Gly. Glutathione + H2O <=> Cys-Gly + L-Glutamate (R00494, EC 3.4.19.13). Catalysed by gamma-glutamyltranspeptidase / glutathione hydrolase: Bxe_A0644, Bxe_A1308, Bxe_B0629.
  Cys-Gly <=> Glycine + L-Cysteine. Cys-Gly + H2O <=> L-Cysteine + Glycine (R00899, EC 3.4.11.1, 3.4.11.2). Catalysed by leucyl aminopeptidase: Bxe_A3638; aminopeptidase N: Bxe_A0923.
  Glutathione <=> (5-L-Glutamyl)-L-amino acid. Glutathione + L-Amino acid <=> Cys-Gly + (5-L-Glutamyl)-L-amino acid (R01262, EC 2.3.2.2). Catalysed by gamma-glutamyltranspeptidase / glutathione hydrolase: Bxe_A0644, Bxe_A1308, Bxe_B0629.
  Glutathione <=> R-S-Glutathione. RX + Glutathione <=> Halide + R-S-Glutathione (R03522, EC 2.5.1.18). Catalysed by glutathione S-transferase: Bxe_A0200, Bxe_A1976, Bxe_A2053, Bxe_A2200, Bxe_A2423, Bxe_A2900, Bxe_A3183, Bxe_A3446, Bxe_B0273, Bxe_B0925, Bxe_B1268, Bxe_B1775, Bxe_B2940, bphK (Bxe_C1190).
  R-S-Glutathione <=> R-S-Cysteinylglycine. R-S-Glutathione + H2O <=> R-S-Cysteinylglycine + L-Glutamate (R03916, EC 2.3.2.2). Catalysed by gamma-glutamyltranspeptidase / glutathione hydrolase: Bxe_A0644, Bxe_A1308, Bxe_B0629.
  R-S-Cysteinylglycine <=> S-Substituted L-cysteine. R-S-Cysteinylglycine + H2O <=> S-Substituted L-cysteine + Glycine (R04951, EC 3.4.11.1, 3.4.11.2). Catalysed by leucyl aminopeptidase: Bxe_A3638; aminopeptidase N: Bxe_A0923.
  Glutathione <=> 5-Oxoproline + Cys-Gly. Glutathione <=> Cys-Gly + 5-Oxoproline (R11861, EC 4.3.2.7). Catalysed by glutathione-specific gamma-glutamylcyclotransferase: Bxe_A0627, Bxe_A2888.
  Glutathione disulfide <=> Glutathione. Hydrogen peroxide + 2 Glutathione <=> Glutathione disulfide + 2 H2O (R00274, EC 1.11.1.9). Catalysed by glutathione peroxidase: Bxe_A1665.
  Glutathione disulfide <=> Glutathione. 2 Glutathione + ROOH <=> Glutathione disulfide + H2O + ROH (R12578, EC 1.11.1.27). Catalysed by glutaredoxin/glutathione-dependent peroxiredoxin: Bxe_A0492.
  L-Fuculose 1-phosphate <=> Glycerone phosphate. L-Fuculose 1-phosphate <=> Glycerone phosphate + (S)-Lactaldehyde (R02262, EC 4.1.2.17). Catalysed by L-fuculose-phosphate aldolase: Bxe_A4303.
  L-Fucose <=> L-Fucono-1,5-lactone. L-Fucose + NAD+ <=> L-Fucono-1,5-lactone + NADH + H+ (R08926, EC 1.1.1.122). Catalysed by D-threo-aldose 1-dehydrogenase: Bxe_A2190, Bxe_B2959.
  L-Fucono-1,5-lactone <=> L-Fuconate. L-Fucono-1,5-lactone + H2O <=> L-Fuconate (R10689, EC 3.1.1.120). Catalysed by L-fucono-1,5-lactonase: Bxe_B2958.
  Nitroalkane <=> Nitrite. Ethylnitronate + Oxygen + Reduced FMN <=> Acetaldehyde + Nitrite + FMN + H2O (R00025, EC 1.13.12.16). Catalysed by nitronate monooxygenase: Bxe_A1945, Bxe_A4276, Bxe_A4328.
  Peptide <=> L-Proline. Peptide + H2O <=> L-Proline + Peptide (R00135, EC 3.4.11.5). Catalysed by proline iminopeptidase: Bxe_B2466.
  Pyridoxal <=> Pyridoxal phosphate. Pyridoxal phosphate + H2O <=> Pyridoxal + Orthophosphate (R00173, EC 3.1.3.74). Catalysed by sugar-phosphatase / pyridoxal phosphatase: Bxe_A0108.
  (R)-Malate <=> Pyruvate. (R)-Malate + NAD+ <=> Pyruvate + CO2 + NADH + H+ (R00215, EC 1.1.1.83). Catalysed by tartrate dehydrogenase/decarboxylase / D-malate dehydrogenase: Bxe_B1486, Bxe_B1620, Bxe_C0769, Bxe_C1229.
  4-Hydroxy-2-oxoglutarate <=> Glyoxylate. 4-Hydroxy-2-oxoglutarate <=> Pyruvate + Glyoxylate (R00470, EC 4.1.3.42). Catalysed by 2-dehydro-3-deoxyphosphogluconate aldolase / (4S)-4-hydroxy-2-oxoglutarate aldolase: Bxe_A0590.
  L-Asparagine <=> L-Aspartate. L-Asparagine + H2O <=> L-Aspartate + Ammonia (R00485, EC 3.5.1.1, 3.5.1.38). Catalysed by L-asparaginase: Bxe_A2464; glutamin-(asparagin-)ase: Bxe_B2492; L-asparaginase / beta-aspartyl-peptidase: Bxe_A0834.
  Formamide <=> Ammonia. Formamide + H2O <=> Formate + Ammonia (R00524, EC 3.5.1.49). Catalysed by formamidase: Bxe_B1706.
  Nitrile <=> Ammonia. Nitrile + 2 H2O <=> Carboxylate + Ammonia (R00540, EC 3.5.5.1). Catalysed by nitrilase: Bxe_A1162, Bxe_A1408.
  ITP <=> IMP. ITP + H2O <=> IMP + Diphosphate (R00720, EC 3.6.1.66). Catalysed by XTP/dITP diphosphohydrolase: Bxe_A0902.
  ITP <=> IDP. ATP + IDP <=> ADP + ITP (R00722, EC 2.7.4.6). Catalysed by nucleoside-diphosphate kinase: Bxe_A1591.
  Ethanol <=> Acetaldehyde. Ethanol + NADP+ <=> Acetaldehyde + NADPH + H+ (R00746, EC 1.1.1.2). Catalysed by alcohol dehydrogenase (NADP+): Bxe_B1754.
  Ethanol <=> Acetaldehyde. Ethanol + NAD+ <=> Acetaldehyde + NADH + H+ (R00754, EC 1.1.1.1). Catalysed by alcohol dehydrogenase: Bxe_A1730, Bxe_B1066, Bxe_B2357, Bxe_B2518, Bxe_C1266; S-(hydroxymethyl)glutathione dehydrogenase / alcohol dehydrogenase: flhA; alcohol dehydrogenase, propanol-preferring: Bxe_A1844, Bxe_A1872, Bxe_C0527; alcohol / (R,R)-butanediol / aldehyde dehydrogenase: Bxe_C1356.
  Mannitol <=> D-Fructose. Mannitol + NAD+ <=> D-Fructose + NADH + H+ (R00868, EC 1.1.1.11). Catalysed by D-arabinitol 4-dehydrogenase: Bxe_A0730.
  D-Sorbitol <=> D-Fructose. D-Sorbitol + NAD+ <=> D-Fructose + NADH + H+ (R00875, EC 1.1.1.-). Catalysed by galactitol 2-dehydrogenase / sorbitol dehydrogenase: Bxe_A0719.
  D-Ribose <=> D-Ribose 5-phosphate. ATP + D-Ribose <=> ADP + D-Ribose 5-phosphate (R01051, EC 2.7.1.15). Catalysed by ribokinase: Bxe_B0576, Bxe_B1401, Bxe_C1272, Bxe_C1282.
  ADP-ribose <=> D-Ribose 5-phosphate. ADP-ribose + H2O <=> AMP + D-Ribose 5-phosphate (R01054, EC 3.6.1.13, 3.6.1.-). Catalysed by ADP-ribose diphosphatase: Bxe_A3199.
  Butanal <=> Butanoyl-CoA. Butanal + CoA + NAD+ <=> Butanoyl-CoA + NADH + H+ (R01172, EC 1.2.1.10, 1.2.1.87). Catalysed by acetaldehyde dehydrogenase: amnH, Bxe_A3547, Bxe_B2326; acetaldehyde/propanal dehydrogenase: bphJ.
  O-Acetyl-L-homoserine <=> L-Homocysteine. O-Acetyl-L-homoserine + Hydrogen sulfide <=> L-Homocysteine + Acetate (R01287, EC 2.5.1.49). Catalysed by O-acetylhomoserine (thiol)-lyase: Bxe_A1357.
  Acyl-[acyl-carrier protein] <=> trans-2,3-Dehydroacyl-[acyl-carrier protein]. Acyl-[acyl-carrier protein] + NADP+ <=> trans-2,3-Dehydroacyl-[acyl-carrier protein] + NADPH + H+ (R01404, EC 1.3.1.10). Catalysed by enoyl-[acyl-carrier protein] reductase I: Bxe_A1635, Bxe_B0355, Bxe_C0050.
  5-Methylcytosine <=> Thymine. 5-Methylcytosine + H2O <=> Thymine + Ammonia (R01411, EC 3.5.4.1). Catalysed by cytosine/creatinine deaminase: Bxe_A1533, Bxe_C0802.
  D-Xylose <=> D-Xylonolactone. D-Xylose + NAD+ <=> D-Xylonolactone + NADH + H+ (R01429, EC 1.1.1.175). Catalysed by D-xylose 1-dehydrogenase: Bxe_A0549, Bxe_C1363.
  D-Xylonolactone <=> D-Xylonate. D-Xylonolactone + H2O <=> D-Xylonate (R02427, EC 3.1.1.110). Catalysed by xylono-1,5-lactonase: Bxe_C1362.
  D-Xylonate <=> 2-Dehydro-3-deoxy-D-xylonate. D-Xylonate <=> 2-Dehydro-3-deoxy-D-xylonate + H2O (R02429, EC 4.2.1.82). Catalysed by xylonate dehydratase: Bxe_C1359.
  D-Xylose <=> D-Xylulose (R01432, EC 5.3.1.5). Catalysed by xylose isomerase: Bxe_B2622.
  Cob(I)alamin <=> Cobamide coenzyme. ATP + Cob(I)alamin <=> Triphosphate + Cobamide coenzyme (R01492, EC 2.5.1.17). Catalysed by cob(I)alamin adenosyltransferase: Bxe_A3976; cob(I)alamin adenosyltransferase: Bxe_B1655.
  Deoxycytidine <=> dCMP. dCMP + H2O <=> Deoxycytidine + Orthophosphate (R01664, EC 3.1.3.5). Catalysed by 5'-nucleotidase: Bxe_A4055; 5'/3'-nucleotidase: Bxe_A2353.
  Pyridoxal <=> Pyridoxine. Pyridoxine + NADP+ <=> Pyridoxal + NADPH + H+ (R01708, EC 1.1.1.65). Catalysed by pyridoxine 4-dehydrogenase: Bxe_B2112, Bxe_B2646.
  Pyridoxal <=> Pyridoxamine. Pyridoxamine + H2O + Oxygen <=> Pyridoxal + Ammonia + Hydrogen peroxide (R01710, EC 1.4.3.5). Catalysed by pyridoxamine 5'-phosphate oxidase: Bxe_A0741.
  Pyridoxal <=> Pyridoxine. Pyridoxine + Oxygen <=> Pyridoxal + Hydrogen peroxide (R01711, EC 1.4.3.5). Catalysed by pyridoxamine 5'-phosphate oxidase: Bxe_A0741.
  (R)-S-Lactoylglutathione <=> (R)-Lactate. (R)-S-Lactoylglutathione + H2O <=> Glutathione + (R)-Lactate (R01736, EC 3.1.2.6). Catalysed by hydroxyacylglutathione hydrolase: Bxe_A1253, Bxe_A4317.
  2-Keto-D-gluconic acid <=> D-Gluconic acid. D-Gluconic acid + NADP+ <=> 2-Keto-D-gluconic acid + NADPH + H+ (R01739, EC 1.1.1.215). Catalysed by glyoxylate/hydroxypyruvate/2-ketogluconate reductase: Bxe_A1055, Bxe_A1982.
  2-Keto-D-gluconic acid <=> D-Gluconic acid. D-Gluconic acid + FAD <=> 2-Keto-D-gluconic acid + FADH2 (R01741, EC 1.1.99.3). Catalysed by gluconate 2-dehydrogenase alpha chain: Bxe_A4095, Bxe_C0230; gluconate 2-dehydrogenase gamma chain: Bxe_A4094, Bxe_C0229; gluconate 2-dehydrogenase (acceptor) , cytochrome c subunit: Bxe_A4096, Bxe_B1689, Bxe_B2504.
  O-Acetyl-L-homoserine <=> L-Homoserine. Acetyl-CoA + L-Homoserine <=> CoA + O-Acetyl-L-homoserine (R01776, EC 2.3.1.31). Catalysed by homoserine O-acetyltransferase/O-succinyltransferase: Bxe_A4388, Bxe_B0598.
  Quinate <=> 3-Dehydroquinate. Quinate + NAD+ <=> 3-Dehydroquinate + NADH + H+ (R01872, EC 1.1.1.24). Catalysed by quinate/shikimate dehydrogenase (NAD+): Bxe_B0884.
  D-Glucosamine <=> D-Glucosamine 6-phosphate. ATP + D-Glucosamine <=> ADP + D-Glucosamine 6-phosphate (R01961, EC 2.7.1.8). Catalysed by glucosamine kinase: Bxe_A0107.
  O-Acetyl-L-homoserine <=> L-Homocysteine. O-Acetyl-L-homoserine + Thiosulfate + Thioredoxin + H+ <=> L-Homocysteine + Sulfite + Thioredoxin disulfide + Acetate (R02026). Catalysed by O-acetylhomoserine (thiol)-lyase: Bxe_A1357.
  Imidazole-4-acetaldehyde <=> Imidazole-4-acetate. Imidazole-4-acetaldehyde + NAD+ + H2O <=> Imidazole-4-acetate + NADH + H+ (R04065, EC 1.2.1.3). Catalysed by aldehyde dehydrogenase (NAD+): Bxe_A0172, Bxe_A1944, Bxe_A3401, Bxe_A3599, Bxe_B0975, Bxe_B1400, Bxe_B1492, Bxe_B2149, Bxe_B2260, Bxe_B2718, Bxe_C0773, Bxe_C1274.
  N-Methylhistamine <=> Methylimidazole acetaldehyde. N-Methylhistamine + H2O + Oxygen <=> Methylimidazole acetaldehyde + Ammonia + Hydrogen peroxide (R04674, EC 1.4.3.4). Catalysed by monoamine oxidase: Bxe_B1535.
  Nicotinamide-beta-riboside <=> Nicotinamide D-ribonucleotide. Nicotinamide D-ribonucleotide + H2O <=> Nicotinamide-beta-riboside + Orthophosphate (R02323, EC 3.1.3.5). Catalysed by 5'-nucleotidase: Bxe_A4055; 5'/3'-nucleotidase: Bxe_A2353.
  Nicotinamide D-ribonucleotide <=> NAD+. NAD+ + H2O <=> AMP + Nicotinamide D-ribonucleotide (R00103, EC 3.6.1.22). Catalysed by NAD+ diphosphatase: Bxe_A2188.
  Nicotinamide D-ribonucleotide <=> NAD+. ATP + Nicotinamide D-ribonucleotide <=> Diphosphate + NAD+ (R00137, EC 2.7.7.18). Catalysed by nicotinate-nucleotide adenylyltransferase: Bxe_A3262.
  Nicotinamide D-ribonucleotide <=> Nicotinamide. Nicotinamide D-ribonucleotide + Diphosphate <=> Nicotinamide + 5-Phospho-alpha-D-ribose 1-diphosphate (R01271, EC 2.4.2.12). Catalysed by nicotinamide phosphoribosyltransferase: Bxe_B1188.
  Nicotinamide D-ribonucleotide <=> Nicotinate D-ribonucleotide. Nicotinamide D-ribonucleotide + H2O <=> Nicotinate D-ribonucleotide + Ammonia (R02322, EC 3.5.1.42). Catalysed by nicotinamide-nucleotide amidase: Bxe_A0554, Bxe_C0164.
  L-Rhamnofuranose <=> L-Rhamnono-1,4-lactone. L-Rhamnofuranose + NAD+ <=> L-Rhamnono-1,4-lactone + NADH + H+ (R03942, EC 1.1.1.173). Catalysed by L-rhamnose 1-dehydrogenase: Bxe_B1031.
  L-Rhamnonate <=> 2-Dehydro-3-deoxy-L-rhamnonate. L-Rhamnonate <=> 2-Dehydro-3-deoxy-L-rhamnonate + H2O (R03774, EC 4.2.1.90). Catalysed by L-rhamnonate dehydratase: Bxe_B1030.
  2-Dehydro-3-deoxy-L-rhamnonate <=> 2,4-Diketo-3-deoxy-L-fuconate. 2-Dehydro-3-deoxy-L-rhamnonate + NAD+ <=> 2,4-Diketo-3-deoxy-L-fuconate + NADH + H+ (R11339, EC 1.1.1.401). Catalysed by 2-dehydro-3-deoxy-L-rhamnonate dehydrogenase (NAD+): Bxe_A2719, Bxe_B1028, Bxe_C0296.
  2,4-Diketo-3-deoxy-L-fuconate <=> (S)-Lactate. 2,4-Diketo-3-deoxy-L-fuconate + H2O <=> (S)-Lactate + Pyruvate (R10691, EC 3.7.1.26). Catalysed by 2,4-didehydro-3-deoxy-L-rhamnonate hydrolase: Bxe_A3369, Bxe_B2956.
  Deoxycytidine <=> Deoxyuridine. Deoxycytidine + H2O <=> Deoxyuridine + Ammonia (R02485, EC 3.5.4.5). Catalysed by cytidine deaminase: Bxe_B0741.
  Deoxyuridine <=> dUMP. dUMP + H2O <=> Deoxyuridine + Orthophosphate (R02102, EC 3.1.3.5). Catalysed by 5'-nucleotidase: Bxe_A4055; 5'/3'-nucleotidase: Bxe_A2353.
  (R)-Lactaldehyde <=> Methylglyoxal. (R)-Lactaldehyde + NAD+ <=> Methylglyoxal + NADH + H+ (R02527, EC 1.1.1.79). Catalysed by glyoxylate/hydroxypyruvate reductase: Bxe_A4269, Bxe_B1490, Bxe_B1979, Bxe_C0770.
  (R)-S-Lactoylglutathione <=> Methylglyoxal. (R)-S-Lactoylglutathione <=> Glutathione + Methylglyoxal (R02530, EC 4.4.1.5). Catalysed by lactoylglutathione lyase: Bxe_A1399, Bxe_A2048, Bxe_A4018.
  beta-D-Fructose 6-phosphate <=> alpha-D-Glucose 6-phosphate. alpha-D-Glucose 6-phosphate <=> beta-D-Fructose 6-phosphate (R02740, EC 5.3.1.9). Catalysed by glucose-6-phosphate isomerase: Bxe_A2287.
  2-Deoxy-D-ribose 5-phosphate <=> D-Glyceraldehyde 3-phosphate. 2-Deoxy-D-ribose 5-phosphate <=> D-Glyceraldehyde 3-phosphate + Acetaldehyde (R01066, EC 4.1.2.4). Catalysed by deoxyribose-phosphate aldolase: Bxe_B1399, Bxe_C1275.
  2-Deoxy-D-ribose 5-phosphate <=> Deoxyribose. 2-Deoxy-D-ribose 5-phosphate + ADP <=> Deoxyribose + ATP (R02750, EC 2.7.1.15). Catalysed by ribokinase: Bxe_B0576, Bxe_B1401, Bxe_C1272, Bxe_C1282.
  3-Oxoacyl-[acyl-carrier protein] <=> (3R)-3-Hydroxyacyl-[acyl-carrier protein]. (3R)-3-Hydroxyacyl-[acyl-carrier protein] + NADP+ <=> 3-Oxoacyl-[acyl-carrier protein] + NADPH + H+ (R02767, EC 1.1.1.100). Catalysed by 3-oxoacyl-[acyl-carrier protein] reductase: Bxe_A0939, Bxe_A1074, Bxe_A2099, Bxe_A2114, Bxe_A2692, Bxe_A2775, Bxe_A3012, Bxe_A3257, Bxe_A3402, Bxe_A3531, Bxe_A3610, Bxe_A4098, Bxe_B0266, Bxe_B2157, Bxe_B2664, Bxe_B2694, Bxe_B2728, Bxe_C0589, Bxe_C0591, Bxe_C0616, Bxe_C0900.
  (3R)-3-Hydroxyacyl-[acyl-carrier protein] <=> trans-2,3-Dehydroacyl-[acyl-carrier protein]. (3R)-3-Hydroxyacyl-[acyl-carrier protein] <=> trans-2,3-Dehydroacyl-[acyl-carrier protein] + H2O (R10208, EC 4.2.1.59). Catalysed by 3-hydroxyacyl-[acyl-carrier-protein] dehydratase: Bxe_A1693, Bxe_B0338.
  UDP-N-acetylmuramoyl-L-alanine <=> UDP-N-acetylmuramoyl-L-alanyl-D-glutamate. ATP + UDP-N-acetylmuramoyl-L-alanine + D-Glutamate <=> ADP + Orthophosphate + UDP-N-acetylmuramoyl-L-alanyl-D-glutamate (R02783, EC 6.3.2.9). Catalysed by UDP-N-acetylmuramoylalanine--D-glutamate ligase: Bxe_A0484.
  UDP-N-acetylmuramoyl-L-alanyl-gamma-D-glutamyl-L-lysine <=> UDPMurNAc(oyl-L-Ala-D-gamma-Glu-L-Lys-D-Ala-D-Ala). ATP + UDP-N-acetylmuramoyl-L-alanyl-gamma-D-glutamyl-L-lysine + D-Alanyl-D-alanine <=> ADP + Orthophosphate + UDPMurNAc(oyl-L-Ala-D-gamma-Glu-L-Lys-D-Ala-D-Ala) (R04573, EC 6.3.2.10). Catalysed by UDP-N-acetylmuramoyl-tripeptide--D-alanyl-D-alanine ligase: Bxe_A0482.
  UDPMurNAc(oyl-L-Ala-D-gamma-Glu-L-Lys-D-Ala-D-Ala) <=> MurAc(oyl-L-Ala-D-gamma-Glu-L-Lys-D-Ala-D-Ala)-diphospho-undecaprenol. UDPMurNAc(oyl-L-Ala-D-gamma-Glu-L-Lys-D-Ala-D-Ala) + di-trans,poly-cis-Undecaprenyl phosphate <=> UMP + MurAc(oyl-L-Ala-D-gamma-Glu-L-Lys-D-Ala-D-Ala)-diphospho-undecaprenol (R05629, EC 2.7.8.13). Catalysed by phospho-N-acetylmuramoyl-pentapeptide-transferase: Bxe_A0483.
  MurAc(oyl-L-Ala-D-gamma-Glu-L-Lys-D-Ala-D-Ala)-diphospho-undecaprenol <=> Undecaprenyl-diphospho-N-acetylmuramoyl-(N-acetylglucosamine)-L-alanyl-gamma-D-glutamyl-L-lysyl-D-alanyl-D-alanine. MurAc(oyl-L-Ala-D-gamma-Glu-L-Lys-D-Ala-D-Ala)-diphospho-undecaprenol + UDP-N-acetyl-alpha-D-glucosamine <=> Undecaprenyl-diphospho-N-acetylmuramoyl-(N-acetylglucosamine)-L-alanyl-gamma-D-glutamyl-L-lysyl-D-alanyl-D-alanine + UDP (R05662, EC 2.4.1.227). Catalysed by UDP-N-acetylglucosamine--N-acetylmuramyl-(pentapeptide) pyrophosphoryl-undecaprenol N-acetylglucosamine transferase: Bxe_A0486.
  XTP <=> Xanthosine 5'-phosphate. XTP + H2O <=> Xanthosine 5'-phosphate + Diphosphate (R02720, EC 3.6.1.66). Catalysed by XTP/dITP diphosphohydrolase: Bxe_A0902.
  5-Hydroxyindoleacetaldehyde <=> Serotonin. Serotonin + H2O + Oxygen <=> 5-Hydroxyindoleacetaldehyde + Ammonia + Hydrogen peroxide (R02908, EC 1.4.3.4). Catalysed by monoamine oxidase: Bxe_B1535.
  D-Sorbitol <=> L-Sorbose. D-Sorbitol + FAD <=> FADH2 + L-Sorbose (R02925, EC 1.1.99.21). Catalysed by D-sorbitol/glycerol dehydrogenase (acceptor) large subunit: Bxe_A0719.
  Pantetheine <=> Pantetheine 4'-phosphate. ATP + Pantetheine <=> ADP + Pantetheine 4'-phosphate (R02971, EC 2.7.1.33). Catalysed by type III pantothenate kinase: Bxe_A4227.

The pathway described above: Metabolic pathways - Paraburkholderia xenovorans LB400
KEGG pathway bxe01100
